One subsystem of blankName (saracardoso/Metabolic_Models), a genome-scale metabolic model of Homo sapiens: 4034 reactions and 586 genes (part 18 of 21).

3367. Transport of Squalene, Endoplasmatic Reticulum, within Chylomicron
   squalene [endoplasmic reticulum] → squalene [cytosol]
   Evidence: PMID 10998465 Closed in the default model.

3368. Transport of Squalene, Extracellular Space, within Chylomicron
   squalene [cytosol] → squalene [extracellular]
   Evidence: PMID 10998465

3369. Transport of 5-Guanidino-2-Oxopentanoic Acid, Peroxisomal
   5-guanidino-2-oxopentanoate [peroxisome] ⇌ 5-guanidino-2-oxopentanoate [cytosol]

3370. Transport of 5-Guanidino-2-Oxopentanoic Acid, Extracellular
   5-guanidino-2-oxopentanoate [cytosol] ⇌ 5-guanidino-2-oxopentanoate [extracellular]

3371. Transport of 3Beta-Hydroxyandrost-5-En-17-One
   ATP [cytosol] + dehydroepiandrosterone [cytosol] + H2O [cytosol] → ADP [cytosol] + H+ [cytosol] + Pi [cytosol] + dehydroepiandrosterone [extracellular]
   Evidence: PMID 15448171

3372. Transport of 16Alpha-Hydroxydehydroepiandrosterone, Endoplasmatic Reticulum
   16alpha-hydroxydehydroepiandrosterone [endoplasmic reticulum] + ATP [cytosol] + H2O [cytosol] → ADP [cytosol] + H+ [cytosol] + Pi [cytosol] + 16alpha-hydroxydehydroepiandrosterone [cytosol]
   Evidence: PMID 15290871 Closed in the default model.

3373. Transport of 16Alpha-Hydroxydehydroepiandrosterone, Extracellular
   ATP [cytosol] + H2O [cytosol] + 16alpha-hydroxydehydroepiandrosterone [cytosol] → ADP [cytosol] + H+ [cytosol] + Pi [cytosol] + 16alpha-hydroxydehydroepiandrosterone [extracellular]
   Genes: ABCB1
   Evidence: PMID 15290871 Closed in the default model.

3374. Transport of 5Alpha-Androstane-3, 17-Dione, Endoplasmatic Reticulum
   5alpha-androstane-3,17-dione [endoplasmic reticulum] + ATP [cytosol] + H2O [cytosol] → 5alpha-androstane-3,17-dione [cytosol] + ADP [cytosol] + H+ [cytosol] + Pi [cytosol]
   Evidence: PMID 15290871

3375. Transport of 5Alpha-Androstane-3, 17-Dione, Extracellular
   5alpha-androstane-3,17-dione [cytosol] + ATP [cytosol] + H2O [cytosol] → ADP [cytosol] + H+ [cytosol] + Pi [cytosol] + 5alpha-androstane-3,17-dione [extracellular]
   Genes: ABCB1
   Evidence: PMID 15290871

3376. Transport of Estrone, Extracellular
   ATP [cytosol] + estrone [cytosol] + H2O [cytosol] → ADP [cytosol] + H+ [cytosol] + Pi [cytosol] + estrone [extracellular]
   Evidence: PMID 15290871, 11105986

3377. Transport of 2-Hydroxyestrone, Extracellular
   2-hydroxyestrone [cytosol] + ATP [cytosol] + H2O [cytosol] → ADP [cytosol] + H+ [cytosol] + Pi [cytosol] + 2-hydroxyestrone [extracellular]
   Evidence: PMID 15290871, 11105986

3378. Transport of Cholesterol-Ester-Palm, Endoplasmatic Reticulum, within Lipoproteins
   cholesterol-ester-palm [endoplasmic reticulum] → cholesterol-ester-palm [cytosol]
   Evidence: PMID 10998465 Closed in the default model.

3379. Transport of Cholesterol-Ester-Palm, Extracellular Space, within Lipoproteins
   cholesterol-ester-palm [cytosol] → cholesterol-ester-palm [extracellular]
   Evidence: PMID 10998465 Closed in the default model.

3380. Transport of (24S)-24-Hydroxycholesterol, Endoplasmatic Reticulum, within Lipoproteins
   24-hydroxycholesterol [endoplasmic reticulum] → 24-hydroxycholesterol [cytosol]
   Evidence: PMID 10998465 Closed in the default model.

3381. Transport of (24S)-24-Hydroxycholesterol, Extracellular Space, within Lipoproteins
   24-hydroxycholesterol [cytosol] → 24-hydroxycholesterol [extracellular]
   Evidence: PMID 10998465

3382. Transport of 25-Hydroxycholesterol, Endoplasmatic Reticulum, within Lipoproteins
   25-hydroxycholesterol [endoplasmic reticulum] → 25-hydroxycholesterol [cytosol]
   Evidence: PMID 10998465

3383. Transport of 25-Hydroxycholesterol, Extracellular Space, within Lipoproteins
   25-hydroxycholesterol [cytosol] → 25-hydroxycholesterol [extracellular]
   Evidence: PMID 10998465

3384. Transport of Desmosterol, Endoplasmatic Reticulum, within Lipoproteins
   desmosterol [endoplasmic reticulum] → desmosterol [cytosol]
   Evidence: PMID 10998465 Closed in the default model.

3385. Transport of Desmosterol, Extracellular Space, within Lipoproteins
   desmosterol [cytosol] → desmosterol [extracellular]
   Evidence: PMID 10998465

3386. Transport of 3-Iodo-L-Tyrosine
   3-iodo-L-tyrosine [cytosol] + Na+ [extracellular] ⇌ Na+ [cytosol] + 3-iodo-L-tyrosine [extracellular]

3387. Transport of 3, 5-Diiodo-L-Tyrosine
   3,5-diiodo-L-tyrosine [cytosol] + Na+ [extracellular] ⇌ Na+ [cytosol] + 3,5-diiodo-L-tyrosine [extracellular]

3388. Transport of 13-Cis-Retinoate
   13-cis-retinoate [cytosol] ⇌ 13-cis-retinoate [extracellular]

3389. Transport of 9-Cis-Retinoate
   9-cis-retinoate [cytosol] ⇌ 9-cis-retinoate [extracellular]

3390. 2, 5-Dihydroxybenzoate Diffusion, Cytosol
   2,5-dihydroxybenzoate [cytosol] ⇌ 2,5-dihydroxybenzoate [extracellular]

3391. Formyl-N-Acetyl-5-Methoxykynurenamine Diffusion, Cytosol
   formyl-N-acetyl-5-methoxykynurenamine [cytosol] ⇌ formyl-N-acetyl-5-methoxykynurenamine [extracellular]

3392. Peroxynitrite Diffusion, Cytosol
   peroxynitrite [cytosol] ⇌ peroxynitrite [extracellular]
   Evidence: PMID 19267456

3393. Transport of HomocysteineThiolactone
   homocysteine-thiolactone [cytosol] ⇌ homocysteine-thiolactone [extracellular]
   Evidence: PMID 22406444

3394. Transport (ATP-Dependent) into Extracellular Space
   ATP [cytosol] + gamma-glutamyl-cysteine [cytosol] + H2O [cytosol] → ADP [cytosol] + H+ [cytosol] + Pi [cytosol] + gamma-glutamyl-cysteine [extracellular]
   Evidence: PMID 12897433

3395. Melatonin Diffusion, Cytosol
   melatonin [cytosol] → melatonin [extracellular]
   Evidence: PMID 15649735

3396. 6-Hydroxymelatonin Diffusion, Cytosol
   6-hydroxymelatonin [cytosol] → 6-hydroxymelatonin [extracellular]

3397. Assumed Passive Diffusion into Extracellular Space
   picolinic acid [cytosol] ⇌ picolinic acid [extracellular]

3398. Assumed Passive Diffusion into Extracellular Space
   uroporphyrin I [cytosol] ⇌ uroporphyrin I [extracellular]

3399. Assumed Passive Diffusion into Extracellular Space
   porphobilinogen [cytosol] ⇌ porphobilinogen [extracellular]

3400. Assumed Passive Diffusion into Extracellular Space
   propane-1,2-diol [cytosol] ⇌ propane-1,2-diol [extracellular]

3401. Assumed Passive Diffusion into Extracellular Space
   S-adenosylmethioninamine [cytosol] → S-adenosylmethioninamine [extracellular]
   Evidence: PMID 12031851 Closed in the default model.

3402. Assumed Passive Diffusion into Extracellular Space
   L-xylulose [cytosol] ⇌ L-xylulose [extracellular]

3403. Assumed Passive Diffusion into Extracellular Space
   D-xylulose [cytosol] ⇌ D-xylulose [extracellular]

3404. Assumed Passive Diffusion into Extracellular Space
   D-gluconic acid [cytosol] ⇌ D-gluconic acid [extracellular]

3405. Assumed Passive Diffusion into Extracellular Space
   malonic-dialdehyde [cytosol] ⇌ malonic-dialdehyde [extracellular]
   Evidence: PMID 7132582

3406. Assumed Passive Diffusion into Extracellular Space
   imidazole-4-acetate [extracellular] ⇌ imidazole-4-acetate [cytosol]

3407. Passive Diffusion into Extracellular Space
   sphinganine [extracellular] ⇌ sphinganine [cytosol]
   Evidence: PMID 16009329, 25133174

3408. MAR08737
   sphinganine [cytosol] ⇌ sphinganine [endoplasmic reticulum]

3409. Assumed Passive Diffusion into Extracellular Space
   2-arachidonoylglycerol [cytosol] ⇌ 2-arachidonoylglycerol [extracellular]
   Evidence: PMID 16808043, 25817877

3410. Transport (ATP-Dependent) into Extracellular Space
   12,13-hydroxyoctadec-9(z)-enoate [cytosol] + ATP [cytosol] + H2O [cytosol] → ADP [cytosol] + H+ [cytosol] + Pi [cytosol] + 12,13-hydroxyoctadec-9(z)-enoate [extracellular]
   Evidence: PMID 9831619, 5555776, 23104810

3411. Transport (ATP-Dependent) into Extracellular Space
   9,10-hydroxyoctadec-12(Z)-enoate [cytosol] + ATP [cytosol] + H2O [cytosol] → ADP [cytosol] + H+ [cytosol] + Pi [cytosol] + 9,10-hydroxyoctadec-12(Z)-enoate [extracellular]
   Evidence: PMID 9831619, 5555776, 23104810

3412. Transport to Extracellular Space
   fructose-1,6-bisphosphate [cytosol] ⇌ fructose-1,6-bisphosphate [extracellular]

3413. Transport of Cocaine
   cocaine [extracellular] ⇌ cocaine [cytosol]

3414. Transport of Cocaine, Endoplasmic Reticulum
   cocaine [cytosol] ⇌ cocaine [endoplasmic reticulum]

3415. Transport of 5-Amino-2-Oxopentanoic Acid, Peroxisome
   5-amino-2-oxopentanoic acid [peroxisome] ⇌ 5-amino-2-oxopentanoic acid [cytosol]

3416. Transport of 5-Amino-2-Oxopentanoic Acid, Extracellular
   5-amino-2-oxopentanoic acid [cytosol] ⇌ 5-amino-2-oxopentanoic acid [extracellular]

3417. Transport of Lanosterol, Endoplasmic Reticulum
   lanosterol [endoplasmic reticulum] → lanosterol [cytosol] Closed in the default model.

3418. Transport of Lanosterol
   lanosterol [cytosol] → lanosterol [extracellular]
   Evidence: PMID 10998465

3419. Dopamine 4-0-Sulfate Transport (Diffusion)
   Dopamine 4-O-Sulphate [cytosol] → Dopamine 4-O-Sulphate [extracellular]
   Evidence: PMID 23826355

3420. Dopamine 4-O-Glucuronide Transport, EC 3.6.3.44
   ATP [cytosol] + H2O [cytosol] + Dopamine-4-O-Glucuronide [cytosol] → ADP [cytosol] + H+ [cytosol] + Pi [cytosol] + Dopamine-4-O-Glucuronide [extracellular]
   Genes: ABCC1

3421. Dopamine 3-O-Glucuronide Transport, EC 3.6.3.44
   ATP [cytosol] + H2O [cytosol] + Dopamine-3-O-Glucuronide [cytosol] → ADP [cytosol] + H+ [cytosol] + Pi [cytosol] + Dopamine-3-O-Glucuronide [extracellular]
   Genes: ABCC1
   Evidence: PMID 8640791

3422. Transport of 5-S-Glutathionyl-L-Dopa, EC 3.6.3.44
   5-S-glutathionyl-L-dopa [cytosol] + ATP [cytosol] + H2O [cytosol] → ADP [cytosol] + H+ [cytosol] + Pi [cytosol] + 5-S-glutathionyl-L-dopa [extracellular]
   Genes: RALBP1 or ABCC1
   Evidence: PMID 9164836

3423. Transport of 5-S-Cysteinyldopa
   5-S-cysteinyldopa [cytosol] → 5-S-cysteinyldopa [extracellular] Closed in the default model.

3424. Transport of 4-S-Glutathionyl-5, 6-Dihydroxyindoline
   ATP [cytosol] + H2O [cytosol] + 4-S-Glutathionyl-5,6-Dihydroxyindoline [cytosol] → ADP [cytosol] + H+ [cytosol] + Pi [cytosol] + 4-S-Glutathionyl-5,6-Dihydroxyindoline [extracellular] Closed in the default model.

3425. Transport of 5-S-Cysteinyldopamine
   5-S-Cysteinyldopamine [cytosol] → 5-S-Cysteinyldopamine [extracellular] Closed in the default model.

3426. Transport of 5-S-Glutathionyl-Dopamine, EC 3.6.3.44
   5-S-glutathionyl-dopamine [cytosol] + ATP [cytosol] + H2O [cytosol] → ADP [cytosol] + H+ [cytosol] + Pi [cytosol] + 5-S-glutathionyl-dopamine [extracellular]
   Genes: RALBP1 or ABCC1

3427. Transport of 6, 7-Dihydroxy-1, 2, 3, 4-Tetrahydroisoquinoline
   6,7-dihydroxy-1,2,3,4-tetrahydroisoquinoline [cytosol] → 6,7-dihydroxy-1,2,3,4-tetrahydroisoquinoline [extracellular]
   Evidence: PMID 8420138 Closed in the default model.

3428. Transport of 6, 7-Dihydroxy-1, 2, 3, 4-Tetrahydroisoquinoline
   1,2-dehydrosalsolinol [cytosol] → 1,2-dehydrosalsolinol [extracellular]
   Evidence: PMID 8420138 Closed in the default model.

3429. Ganglioside Ga1 (Asialo Gm1) Endocytosis
   GA1 [extracellular] → GA1 [lysosome]

3430. Lactosylceramide Endocytosis
   Galactosyl Glucosyl Ceramide [extracellular] → Galactosyl Glucosyl Ceramide [Golgi apparatus] Closed in the default model.

3431. Lactosylceramide Endocytosis
   Galactosyl Glucosyl Ceramide [extracellular] → Galactosyl Glucosyl Ceramide [lysosome] Closed in the default model.

3432. Ganglioside Gd3 Endocytosis
   GD3 [extracellular] → GD3 [Golgi apparatus]

3433. Ganglioside Gd3 Endocytosis
   GD3 [extracellular] → GD3 [lysosome]

3434. Transport of Gd3, Lysosomal
   GD3 [lysosome] → GD3 [cytosol]

3435. Ganglioside Gm1 Endocytosis
   Ganglioside Gm1 [extracellular] → Ganglioside Gm1 [lysosome]

3436. Ganglioside Gm2 Endocytosis
   GM2 [extracellular] → GM2 [Golgi apparatus]

3437. Ganglioside Gm2 Endocytosis
   GM2 [extracellular] → GM2 [lysosome]

3438. Omega Hydroxy Testosterone Transport
   19-hydroxytestosterone [cytosol] ⇌ 19-hydroxytestosterone [endoplasmic reticulum]

3439. UDPgalactose Transport (Nuclear)
   UDP-galactose [cytosol] → UDP-galactose [nucleus] Closed in the default model.

3440. UDPgalactose Transport, Endoplasmatic Reticulum
   UDP-galactose [cytosol] → UDP-galactose [endoplasmic reticulum] Closed in the default model.

3441. Fatty Acid Intracellular Transport, Mitochondrial
   (9Z,12Z,15Z,18Z)-tetracosatetraenoyl-CoA [cytosol] ⇌ (9Z,12Z,15Z,18Z)-tetracosatetraenoyl-CoA [mitochondria]

3442. Fatty Acid Intracellular Transport, Mitochondrial
   (6Z,9Z,12Z,15Z,18Z)-tetracosapentaenoyl-CoA [cytosol] ⇌ (6Z,9Z,12Z,15Z,18Z)-tetracosapentaenoyl-CoA [mitochondria]

3443. Fatty Acid Intracellular Transport, Mitochondrial
   (9Z,12Z,15Z,18Z,21Z)-tetracosapentaenoyl-CoA [cytosol] ⇌ (9Z,12Z,15Z,18Z,21Z)-tetracosapentaenoyl-CoA [mitochondria]

3444. Transport of 3, 4-Dihydroxyphenylethanol via Passive Diffusion
   3,4-Dihydroxyphenylethanol [extracellular] ⇌ 3,4-Dihydroxyphenylethanol [cytosol]

3445. Galactocerebroside Intracellular Transport
   D-galactosyl-N-acylsphingosine [cytosol] → D-galactosyl-N-acylsphingosine [endoplasmic reticulum] Closed in the default model.

3446. Galactocerebroside Intracellular Transport
   D-galactosyl-N-acylsphingosine [cytosol] → D-galactosyl-N-acylsphingosine [nucleus] Closed in the default model.

3447. Ceramide Transport Protei
   ceramide pool [cytosol] → ceramide pool [nucleus] Closed in the default model.

3448. Transport of Gd1A
   GD1a [Golgi apparatus] → GD1a [cytosol] Closed in the default model.

3449. ADP/ATP Transporter, Golgi
   ADP [Golgi apparatus] + ATP [cytosol] → ADP [cytosol] + ATP [Golgi apparatus] Closed in the default model.

3450. Transport of Gd1B
   GD1b [cytosol] ⇌ GD1b [lysosome]

3451. Adenosine 3', 5'-Bisphosphate Lysosome Transport
   PAP [lysosome] → PAP [cytosol] Closed in the default model.

3452. Glucuronidated bile acid excretion (CA-24G)
   ATP [cytosol] + H2O [cytosol] + Cholic acid-24glucuronide, CA-24G [cytosol] → ADP [cytosol] + H+ [cytosol] + Pi [cytosol] + Cholic acid-24glucuronide, CA-24G [extracellular]
   Genes: ABCC2 or ABCC3 or ABCG2
   Evidence: PMID 10529008, 25210150 Closed in the default model.

3453. Glucuronidated Compound Transport (CA-24G)
   Cholic acid-24glucuronide, CA-24G [cytosol] → Cholic acid-24glucuronide, CA-24G [endoplasmic reticulum] Closed in the default model.

3454. Glucuronidated bile acid excretion (CDCA-24G)
   ATP [cytosol] + H2O [cytosol] + Chenodeoxycholic acid-24glucuronide, CDCA-24G [cytosol] → ADP [cytosol] + H+ [cytosol] + Pi [cytosol] + Chenodeoxycholic acid-24glucuronide, CDCA-24G [extracellular]
   Genes: ABCC2 or ABCB11 or ABCC3 or ABCG2
   Evidence: PMID 10529008, 25210150 Closed in the default model.

3455. Glucuronidated Compound Transport (CDCA-24G)
   Chenodeoxycholic acid-24glucuronide, CDCA-24G [cytosol] → Chenodeoxycholic acid-24glucuronide, CDCA-24G [endoplasmic reticulum] Closed in the default model.

3456. Glucuronidated bile acid excretion (CDCA-3G)
   ATP [cytosol] + H2O [cytosol] + Chenodeoxycholic acid-3glucuronide, CDCA-3G [cytosol] → ADP [cytosol] + H+ [cytosol] + Pi [cytosol] + Chenodeoxycholic acid-3glucuronide, CDCA-3G [extracellular]
   Genes: ABCC2 or ABCB11 or ABCC3 or ABCG2
   Evidence: PMID 10529008, 25210150 Closed in the default model.

3457. Glucuronidated Compound Transport (CDCA-3G)
   Chenodeoxycholic acid-3glucuronide, CDCA-3G [cytosol] → Chenodeoxycholic acid-3glucuronide, CDCA-3G [endoplasmic reticulum] Closed in the default model.

3458. Glucuronidated bile acid excretion (DCA-24g)
   ATP [cytosol] + H2O [cytosol] + Deoxycholic acid-24glucuronide, CDA-24G [cytosol] → ADP [cytosol] + H+ [cytosol] + Pi [cytosol] + Deoxycholic acid-24glucuronide, CDA-24G [extracellular]
   Genes: ABCC2 or ABCB11 or ABCC3 or ABCG2
   Evidence: PMID 10529008, 25210150 Closed in the default model.

3459. Glucuronidated Compound Transport (DCA-24g)
   Deoxycholic acid-24glucuronide, CDA-24G [cytosol] → Deoxycholic acid-24glucuronide, CDA-24G [endoplasmic reticulum] Closed in the default model.

3460. Glucuronidated bile acid excretion (DCA-3G)
   ATP [cytosol] + H2O [cytosol] + Deoxycholic acid-3glucuronide, CDA-3G [cytosol] → ADP [cytosol] + H+ [cytosol] + Pi [cytosol] + Deoxycholic acid-3glucuronide, CDA-3G [extracellular]
   Genes: ABCC2 or ABCB11 or ABCC3 or ABCG2
   Evidence: PMID 10529008, 25210150 Closed in the default model.

3461. Glucuronidated Compound Transport (DCA-3G)
   Deoxycholic acid-3glucuronide, CDA-3G [cytosol] → Deoxycholic acid-3glucuronide, CDA-3G [endoplasmic reticulum] Closed in the default model.

3462. Glucuronidated bile acid excretion (HCA-24G)
   ATP [cytosol] + H2O [cytosol] + Hyocholic acid-24glucuronide, HCA-24G [cytosol] → ADP [cytosol] + H+ [cytosol] + Pi [cytosol] + Hyocholic acid-24glucuronide, HCA-24G [extracellular]
   Genes: ABCC2 or ABCB11 or ABCC3 or ABCG2
   Evidence: PMID 10529008, 25210150 Closed in the default model.

3463. Glucuronidated Compound Transport (HCA-24G)
   Hyocholic acid-24glucuronide, HCA-24G [cytosol] → Hyocholic acid-24glucuronide, HCA-24G [endoplasmic reticulum] Closed in the default model.

3464. Glucuronidated bile acid excretion (HCA-6G)
   ATP [cytosol] + H2O [cytosol] + Hyocholic acid-6glucuronide, HCA-6G [cytosol] → ADP [cytosol] + H+ [cytosol] + Pi [cytosol] + Hyocholic acid-6glucuronide, HCA-6G [extracellular]
   Genes: ABCC2 or ABCB11 or ABCC3 or ABCG2
   Evidence: PMID 10529008, 25210150 Closed in the default model.

3465. Glucuronidated Compound Transport (HCA-6G)
   Hyocholic acid-6glucuronide, HCA-6G [cytosol] → Hyocholic acid-6glucuronide, HCA-6G [endoplasmic reticulum] Closed in the default model.

3466. Glucuronidated bile acid excretion (HDCA-24G)
   ATP [cytosol] + H2O [cytosol] + Hyodeoxycholic acid-24glucuronide, HDCA-24G [cytosol] → ADP [cytosol] + H+ [cytosol] + Pi [cytosol] + Hyodeoxycholic acid-24glucuronide, HDCA-24G [extracellular]
   Genes: ABCC2 or ABCB11 or ABCC3 or ABCG2
   Evidence: PMID 10529008, 25210150 Closed in the default model.

3467. Glucuronidated Compound Transport (HDCA-24G)
   Hyodeoxycholic acid-24glucuronide, HDCA-24G [cytosol] → Hyodeoxycholic acid-24glucuronide, HDCA-24G [endoplasmic reticulum] Closed in the default model.

3468. Glucuronidated bile acid excretion (HDCA-6G)
   ATP [cytosol] + H2O [cytosol] + Hyodeoxycholic acid-6glucuronide, HDCA-6G [cytosol] → ADP [cytosol] + H+ [cytosol] + Pi [cytosol] + Hyodeoxycholic acid-6glucuronide, HDCA-6G [extracellular]
   Genes: ABCC2 or ABCB11 or ABCC3 or ABCG2
   Evidence: PMID 10529008, 25210150 Closed in the default model.

3469. Glucuronidated Compound Transport (HDCA-6G)
   Hyodeoxycholic acid-6glucuronide, HDCA-6G [cytosol] → Hyodeoxycholic acid-6glucuronide, HDCA-6G [endoplasmic reticulum] Closed in the default model.

3470. Glucuronidated bile acid excretion (LCA-24G)
   ATP [cytosol] + H2O [cytosol] + Lithocholic acid-24glucuronide, CDCA-24G [cytosol] → ADP [cytosol] + H+ [cytosol] + Pi [cytosol] + Lithocholic acid-24glucuronide, CDCA-24G [extracellular]
   Genes: ABCC2 or ABCB11 or ABCC3 or ABCG2
   Evidence: PMID 10529008, 25210150 Closed in the default model.

3471. Glucuronidated Compound Transport (LCA-24G)
   Lithocholic acid-24glucuronide, CDCA-24G [cytosol] → Lithocholic acid-24glucuronide, CDCA-24G [endoplasmic reticulum] Closed in the default model.

3472. Glucuronidated bile acid excretion (LCA-3G)
   ATP [cytosol] + H2O [cytosol] + Lithocholic acid-3glucuronide, CDCA-3G [cytosol] → ADP [cytosol] + H+ [cytosol] + Pi [cytosol] + Lithocholic acid-3glucuronide, CDCA-3G [extracellular]
   Genes: ABCC2 or ABCB11 or ABCC3 or ABCG2
   Evidence: PMID 10529008, 25210150 Closed in the default model.

3473. Glucuronidated Compound Transport (LCA-3G)
   Lithocholic acid-3glucuronide, CDCA-3G [cytosol] → Lithocholic acid-3glucuronide, CDCA-3G [endoplasmic reticulum] Closed in the default model.

3474. Bile salt transport (hyodeoxycholic acid)
   hyodeoxycholate [cytosol] → hyodeoxycholate [endoplasmic reticulum]
   Evidence: PMID 15975683 Closed in the default model.

3475. 1A25HVITD2tm
   1-alpha,25-dihydroxyvitamin D2 [mitochondria] → 1-alpha,25-dihydroxyvitamin D2 [cytosol] Closed in the default model.

3476. 1A25HVITD2t
   1-alpha,25-dihydroxyvitamin D2 [cytosol] → 1-alpha,25-dihydroxyvitamin D2 [extracellular] Closed in the default model.

3477. Htmi
   H+ [inner mitochondria] → H+ [mitochondria]
   Genes: SLC25A14 or UCP1 or SLC25A27 or UCP3 or UCP2 Closed in the default model.

3478. MAR10023
   biomass [cytosol] → biomass [extracellular]

3479. acyl-CoA pool transport (Cytosol to Peroxisome)
   acyl-CoA pool [cytosol] ⇌ acyl-CoA pool [peroxisome]

3480. TAG-chylomicron pool transport (Cytosol to Extracellular)
   TAG-chylomicron pool [cytosol] → TAG-chylomicron pool [extracellular]

3481. TAG-chylomicron pool transport (Cytosol to Lysosome)
   TAG-chylomicron pool [cytosol] ⇌ TAG-chylomicron pool [lysosome]

3482. 1,2-diacylglycerol-LD-PC pool transport(Cytosol to Golgi apparatus)
   1,2-diacylglycerol-LD-PC pool [cytosol] ⇌ 1,2-diacylglycerol-LD-PC pool [Golgi apparatus]

3483. 1,2-diacylglycerol-LD-PC pool transport(Cytosol to Nucleus)
   1,2-diacylglycerol-LD-PC pool [cytosol] → 1,2-diacylglycerol-LD-PC pool [nucleus] Closed in the default model.

3484. 1,2-diacylglycerol-LD-PC pool transport(Cytosol to Extracellular)
   1,2-diacylglycerol-LD-PC pool [cytosol] → 1,2-diacylglycerol-LD-PC pool [extracellular]

3485. 1,2-diacylglycerol-LD-PI pool transport(Cytosol to Extracellular)
   1,2-diacylglycerol-LD-PI pool [cytosol] ⇌ 1,2-diacylglycerol-LD-PI pool [nucleus]

3486. CDP-diacylglycerol-CL pool transport(Cytosol to Mitochondria)
   CDP-diacylglycerol-CL pool [cytosol] ⇌ CDP-diacylglycerol-CL pool [mitochondria]

3487. fatty acid-chylomicron pool transport(Cytosol to Extracellular)
   fatty acid-chylomicron pool [cytosol] → fatty acid-chylomicron pool [extracellular]

3488. fatty acid-VLDL pool transport(Cytosol to Extracellular)
   fatty acid-VLDL pool [cytosol] → fatty acid-VLDL pool [extracellular]

3489. phosphatidate-LD-PI pool transport(Cytosol to Mitochondria)
   phosphatidate-LD-PI pool [cytosol] → phosphatidate-LD-PI pool [mitochondria] Closed in the default model.

3490. phosphatidate-LD-PI pool transport(Cytosol to Endoplasmic reticulum)
   phosphatidate-LD-PI pool [cytosol] → phosphatidate-LD-PI pool [endoplasmic reticulum] Closed in the default model.

3491. protein transport (Cytosol to Endoplasmic reticulum)
   [protein] [cytosol] ⇌ [protein] [endoplasmic reticulum]

3492. N-formyl-L-glutamate transport (Cytosol to Extracellular)
   N-formyl-L-glutamate [cytosol] → N-formyl-L-glutamate [extracellular] Closed in the default model.

3493. MAR10100
   ATP [cytosol] + H2O [cytosol] + taurodehydrocholic acid [cytosol] → ADP [cytosol] + H+ [cytosol] + Pi [cytosol] + taurodehydrocholic acid [extracellular]
   Genes: ABCB11 or ABCC3
   Evidence: PMID 17404808, 19498215 Closed in the default model.

3494. MAR10101
   ATP [cytosol] + H2O [cytosol] + taurohyocholic acid [cytosol] → ADP [cytosol] + H+ [cytosol] + Pi [cytosol] + taurohyocholic acid [extracellular]
   Genes: ABCB11 or ABCC3
   Evidence: PMID 17404808, 19498215 Closed in the default model.

3495. MAR10102
   ATP [cytosol] + H2O [cytosol] + glycohyocholic acid [cytosol] → ADP [cytosol] + H+ [cytosol] + Pi [cytosol] + glycohyocholic acid [extracellular]
   Genes: ABCB11 or ABCC3
   Evidence: PMID 17404808, 19498215 Closed in the default model.

3496. MAR10109
   ATP [cytosol] + H2O [cytosol] + glycodehydrocholic acid [cytosol] → ADP [cytosol] + H+ [cytosol] + Pi [cytosol] + glycodehydrocholic acid [extracellular]
   Genes: ABCB11 or ABCC3
   Evidence: PMID 17404808, 19498215 Closed in the default model.

3497. MAR10117
   ATP [cytosol] + H2O [cytosol] + tauro-omega-muricholic acid [cytosol] → ADP [cytosol] + H+ [cytosol] + Pi [cytosol] + tauro-omega-muricholic acid [extracellular]
   Genes: ABCB11 or ABCC3
   Evidence: PMID 17404808, 19498215 Closed in the default model.

3498. MAR10126
   ATP [cytosol] + H2O [cytosol] + glycohyodeoxycholic acid [cytosol] → ADP [cytosol] + H+ [cytosol] + Pi [cytosol] + glycohyodeoxycholic acid [extracellular]
   Genes: ABCB11 or ABCC3
   Evidence: PMID 17404808, 19498215 Closed in the default model.

3499. MAR00025
   activation-ppara [nucleus] → activation-ppara [cytosol]
   Genes: ME1 or TRIB3 or SULT2A1 or HMGCS1 or G0S2 or SLC27A1 or GLIPR1 or RGL1 or TNFRSF21 or TIAM2 or PLIN2 or NPAS2 or TXNRD1
   Evidence: PMID 12505311, 14999402, 19710929, 17604218, 16476485, 18288277, 16503871, 10529898, 11330046 Closed in the default model.

3500. MAR00030
   activation-ppara [cytosol] → activation-ppara [nucleus]
   Genes: PDK4 or ABCB4 or FAS or SREBF1 or SCD or PLTP or SULT2A1 or CBX1 or CPT1A or APOA5 or EHHADH or ACADM or APOA1 or SLC27A1 or HMGCS2 or FADS2 or CD36 or MTTP or PLIN2 or FADS1 or ACSL1 or UGT2B4 or CPT2 or APOA2 or ACOX1 or FABP1 or ABCA1 or PLIN1 or PEX11A or SLC27A4 or GPD1 or ANGPTL4 or FASN or LPL or CIDEA or PNPLA2 or DGAT1 or PDIA2 or CYP4A11 or ACACA
   Evidence: PMID 12505311, 14999402, 19710929, 17604218, 16476485, 18288277, 16503871, 10529898, 11330046 Closed in the default model.

3501. MAR01592
   7alpha,12alpha-dihydroxycholest-4-en-3-one [endoplasmic reticulum] + ATP [endoplasmic reticulum] + H2O [endoplasmic reticulum] → 7alpha,12alpha-dihydroxycholest-4-en-3-one [cytosol] + ADP [endoplasmic reticulum] + H+ [endoplasmic reticulum] + Pi [endoplasmic reticulum]
   Evidence: PMID 12543708 Closed in the default model.

3502. MAR01593
   7alpha,12alpha-dihydroxycholest-4-en-3-one [cytosol] → 7alpha,12alpha-dihydroxycholest-4-en-3-one [endoplasmic reticulum]
   Evidence: PMID 12543708 Closed in the default model.

3503. Transport of 7Alpha, 12Alpha-Dihydroxycholest-4-En-3-One, Active Transport
   7alpha,12alpha-dihydroxycholest-4-en-3-one [cytosol] + ATP [cytosol] + H2O [cytosol] → ADP [cytosol] + H+ [cytosol] + Pi [cytosol] + 7alpha,12alpha-dihydroxycholest-4-en-3-one [extracellular]
   Genes: ABCB11 or ABCC3 or ABCC11
   Evidence: PMID 19498215 Closed in the default model.

3504. MAR09581
   guanidine [cytosol] → guanidine [extracellular]
   Genes: SLC22A3 or SLC22A1 Closed in the default model.

3505. MAR09582
   guanidine [extracellular] + H+ [extracellular] → guanidine [cytosol] + H+ [cytosol]
   Genes: SLC47A1 or SLC47A2 Closed in the default model.

3506. MAR09583
   metformin [cytosol] → metformin [extracellular]
   Genes: SLC22A2 or SLC22A1 Closed in the default model.

3507. MAR09584
   H+ [extracellular] + metformin [extracellular] → H+ [cytosol] + metformin [cytosol]
   Genes: SLC47A1 or SLC47A2 Closed in the default model.

3508. MAR00018
   cholesterol [cytosol] ⇌ cholesterol [extracellular]
   Genes: NPC1L1

3509. MAR00019
   cholesterol-ester pool [extracellular] → cholesterol-ester pool [lysosome]
   Genes: SCARB1 Closed in the default model.

3510. MAR03597
   cholesterol-ester pool [lysosome] → cholesterol-ester pool [endoplasmic reticulum]

3511. MAR00020
   cholesterol-ester pool [cytosol] ⇌ cholesterol-ester pool [endoplasmic reticulum]

3512. MAR00444
   glycerol [cytosol] ⇌ glycerol [extracellular]
   Genes: AQP7 or AQP3 or AQP7B
   Evidence: PMID 9124577

3513. Water And Glycerol Transport by Aqp
   glycerol [extracellular] + H2O [extracellular] → glycerol [cytosol] + H2O [cytosol]
   Genes: AQP9 or AQP10 or AQP7 or AQP3 Closed in the default model.

3514. MAR00446
   glycerol [cytosol] ⇌ glycerol [mitochondria]
   Evidence: PMID 9124577

3515. MAR00469
   ATP [cytosol] + H2O [cytosol] + PE-LD pool [cytosol] → ADP [cytosol] + H+ [cytosol] + PE-LD pool [extracellular] + Pi [cytosol]
   Evidence: PMID 12663868, 16622704, 17404808 Closed in the default model.

3516. Phosphatidylethanolamine Flippase, EC 3.6.3.1
   ATP [cytosol] + H2O [cytosol] + PE-LD pool [extracellular] → ADP [cytosol] + H+ [cytosol] + PE-LD pool [cytosol] + Pi [cytosol]
   Genes: ABCB4 or ATP8A1 or ATP10A
   Evidence: PMID 10198212, 10856717, 11353404 Closed in the default model.

3517. MAR08528
   PE-LD pool [cytosol] ⇌ PE-LD pool [mitochondria]

3518. MAR00464
   PE-LD pool [cytosol] → PE-LD pool [endoplasmic reticulum] Closed in the default model.

3519. Phosphatidylethanolamine Flippase, EC 3.6.3.1
   ATP [cytosol] + H2O [cytosol] + PE-LD pool [cytosol] → ADP [cytosol] + H+ [cytosol] + PE-LD pool [mitochondria] + Pi [cytosol]
   Genes: ATP8A1 or ATP10A
   Evidence: PMID 10198212, 10856717, 11353404

3520. Phosphatidylethanolamine Transport, EC 2.3.1.12
   PE-LD pool [extracellular] → PE-LD pool [cytosol]
   Evidence: PMID 11591435, 12814641, 15599942, 1679347, 7487879, 8188243 Closed in the default model.

3521. MAR01910
   ATP [endoplasmic reticulum] + cholesterol [endoplasmic reticulum] + H2O [endoplasmic reticulum] → ADP [endoplasmic reticulum] + cholesterol [cytosol] + H+ [endoplasmic reticulum] + Pi [endoplasmic reticulum]
   Evidence: PMID 15209530 Closed in the default model.

3522. MAR01911
   ATP [cytosol] + cholesterol [cytosol] + H2O [cytosol] → ADP [cytosol] + cholesterol [extracellular] + H+ [cytosol] + Pi [cytosol]
   Genes: (ABCG5 and ABCG8) or ABCA1 or ABCG1
   Evidence: PMID 12663868, 16622704, 17404808 Closed in the default model.

3523. MAR01919, EC 2.8.2.2
   cholesterol + PAPS → cholesterol-sulfate + H+ + PAP  (cytosol)
   Genes: SULT2B1 or SULT1A3

3524. MAR07949
   cholesterol-sulfate [cytosol] → cholesterol-sulfate [endoplasmic reticulum] Closed in the default model.

3525. Transport of Cholesterol Sulfate, Extracellular Space, within Lipoproteins
   cholesterol-sulfate [cytosol] → cholesterol-sulfate [extracellular]
   Evidence: PMID 10998465

3526. MAR01915
   cholesterol [cytosol] → cholesterol [mitochondria] Closed in the default model.

3527. Cholesterol Intracellular Transport
   cholesterol [endoplasmic reticulum] ⇌ cholesterol [mitochondria]
   Evidence: PMID 12370263, 12770731

3528. MAR01917
   cholesterol [cytosol] ⇌ cholesterol [lysosome]
   Genes: HDLBP or NPC1

3529. MAR05046
   cholesterol [lysosome] → cholesterol [mitochondria]
   Genes: STARD3 Closed in the default model.

3530. MAR05045
   cholesterol [lysosome] ⇌ cholesterol [endoplasmic reticulum]

3531. ATP-Binding Cassette (ABC) Tcdb:3.A.1.204.5
   ATP [endoplasmic reticulum] + cholesterol [endoplasmic reticulum] + H2O [endoplasmic reticulum] → ADP [endoplasmic reticulum] + cholesterol [extracellular] + H+ [endoplasmic reticulum] + Pi [endoplasmic reticulum]
   Genes: ABCG5 and ABCG8
   Evidence: PMID 15209530 Closed in the default model.

3532. MAR01916
   cholesterol [cytosol] ⇌ cholesterol [Golgi apparatus]
   Genes: HDLBP or NPC1

3533. MAR08661
   ATP [cytosol] + cholesterol [Golgi apparatus] + H2O [cytosol] → ADP [cytosol] + cholesterol [cytosol] + H+ [cytosol] + Pi [cytosol]
   Genes: ABCA1

3534. MAR01530
   cholesterol [cytosol] → cholesterol [endoplasmic reticulum] Closed in the default model.

3535. MAR04321
   fructose [cytosol] ⇌ fructose [extracellular]
   Genes: SLC2A9 or SLC2A11 or SLC2A8 or SLC2A5 or SLC2A2 or SLC2A7
   Evidence: PMID 12750891

3536. MAR08872
   fructose [extracellular] + Na+ [extracellular] → fructose [cytosol] + Na+ [cytosol]
   Genes: SLC5A9 Closed in the default model.

3537. MAR04844, EC 2.3.1.85
   adenosine [cytosol] + inosine [extracellular] → adenosine [extracellular] + inosine [cytosol]
   Genes: FASN
   Evidence: PMID 1550832, 8438778 Closed in the default model.

3538. MAR04845
   adenosine [extracellular] + Na+ [extracellular] → adenosine [cytosol] + Na+ [cytosol]
   Genes: SLC28A2 or SLC28A1 or SLC28A3
   Evidence: PMID 12856181, 10772724 Closed in the default model.

3539. MAR05032
   adenosine [cytosol] → adenosine [extracellular]
   Genes: SLC29A1 or SLC29A4 or SLC29A2
   Evidence: PMID 12838422, 12006583, 14747464, 16595656, 17187757, 17279066, 7479738 Closed in the default model.

3540. MAR06355
   adenosine [extracellular] + 2 Na+ [extracellular] → adenosine [cytosol] + 2 Na+ [cytosol]
   Genes: SLC28A3
   Evidence: PMID 12856181 Closed in the default model.

3541. MAR05031
   adenosine [cytosol] → adenosine [mitochondria]
   Genes: SLC29A1
   Evidence: PMID 12838422, 12006583, 14747464, 16595656, 17187757, 17279066, 7479738 Closed in the default model.

3542. MAR07714
   adenosine [cytosol] → adenosine [lysosome]
   Genes: SLC29A3 Closed in the default model.

3543. Adenosine Transport Cnt3
   adenosine [extracellular] + H+ [extracellular] → adenosine [cytosol] + H+ [cytosol]
   Genes: SLC29A4 or SLC28A3 Closed in the default model.

3544. MAR05042
   inosine [cytosol] → inosine [extracellular]
   Genes: SLC29A1 or SLC29A2
   Evidence: PMID 12838422, 12006583, 14747464, 16595656, 17187757, 17279066, 7479738 Closed in the default model.

3545. MAR06353
   inosine [extracellular] + Na+ [extracellular] → inosine [cytosol] + Na+ [cytosol]
   Genes: SLC28A2 or SLC28A3
   Evidence: PMID 12856181, 10772724 Closed in the default model.

3546. MAR06357
   inosine [extracellular] + 2 Na+ [extracellular] → inosine [cytosol] + 2 Na+ [cytosol]
   Genes: SLC28A3
   Evidence: PMID 12856181 Closed in the default model.

3547. Inosine Transport in via Proton Symport, Reversible
   H+ [extracellular] + inosine [extracellular] → H+ [cytosol] + inosine [cytosol]
   Genes: SLC28A3 Closed in the default model.

3548. MAR04861
   inositol [cytosol] ⇌ inositol [extracellular]
   Genes: SLC2A13
   Evidence: PMID 10785372, 1313850, 1992775, 3085711, 7822436, 8240303

3549. MAR08911
   inositol [extracellular] + Na+ [extracellular] → inositol [cytosol] + Na+ [cytosol]
   Genes: SLC5A3

3550. MAR04860
   inositol [cytosol] → inositol [endoplasmic reticulum]
   Evidence: PMID 10785372, 1313850, 1992775, 3085711, 7822436, 8240303

3551. MAR08912
   inositol [extracellular] + 2 Na+ [extracellular] → inositol [cytosol] + 2 Na+ [cytosol]
   Genes: SLC5A11 or SLC5A3

3552. MAR09611
   H+ [extracellular] + inositol [extracellular] → H+ [cytosol] + inositol [cytosol]
   Genes: SLC2A13 Closed in the default model.

3553. MAR04958
   ribose [cytosol] ⇌ ribose [extracellular]
   Evidence: PMID 15234337

3554. Ribose Transport in via Proton Symporter
   H+ [extracellular] + ribose [extracellular] → H+ [cytosol] + ribose [cytosol]
   Evidence: PMID 15234337 Closed in the default model.

3555. MAR04983
   Na+ [extracellular] + thymidine [extracellular] → Na+ [cytosol] + thymidine [cytosol]
   Genes: SLC28A1
   Evidence: PMID 12856181, 10772724 Closed in the default model.

3556. MAR05034
   thymidine [cytosol] → thymidine [extracellular]
   Genes: SLC29A1 or SLC29A2
   Evidence: PMID 12838422, 12006583, 14747464, 16595656, 17187757, 17279066, 7479738 Closed in the default model.

3557. MAR06356
   2 Na+ [extracellular] + thymidine [extracellular] → 2 Na+ [cytosol] + thymidine [cytosol]
   Genes: SLC28A3
   Evidence: PMID 12856181 Closed in the default model.

3558. MAR05033
   thymidine [cytosol] ⇌ thymidine [mitochondria]
   Genes: SLC29A1
   Evidence: PMID 12838422, 12006583, 14747464, 16595656, 17187757, 17279066, 7479738

3559. MAR07726
   thymidine [cytosol] → thymidine [lysosome]
   Genes: SLC29A3 Closed in the default model.

3560. Thymidine Transport in via Proton Symport Reversible
   H+ [extracellular] + thymidine [extracellular] ⇌ H+ [cytosol] + thymidine [cytosol]
   Genes: SLC28A3

3561. MAR04989
   nicotinate [cytosol] → nicotinate [extracellular]
   Evidence: PMID 17928533 Closed in the default model.

3562. Transport of Nicotinate
   H+ [extracellular] + nicotinate [extracellular] → H+ [cytosol] + nicotinate [cytosol]
   Genes: SLC22A13
   Evidence: PMID 18411268, 15728713 Closed in the default model.

3563. Nicotinate Transport by Smct1
   Na+ [extracellular] + nicotinate [extracellular] ⇌ Na+ [cytosol] + nicotinate [cytosol]
   Genes: SLC5A8

3564. MAR04992
   creatine [cytosol] ⇌ creatine [extracellular]
   Genes: SLC6A8
   Evidence: PMID 11165387, 12110547, 12145274, 15918910, 3896131, 9386672

3565. MAR08429
   creatine [extracellular] + 2 Na+ [extracellular] → creatine [cytosol] + 2 Na+ [cytosol]
   Genes: SLC6A8 Closed in the default model.

3566. MAR08428
   creatine [cytosol] → creatine [mitochondria] Closed in the default model.

3567. MAR05003
   cytidine [cytosol] → cytidine [extracellular]
   Genes: SLC29A1 or SLC29A2
   Evidence: PMID 12838422, 12006583, 14747464, 16595656, 17187757, 17279066, 7479738 Closed in the default model.

3568. MAR05038
   cytidine [extracellular] + Na+ [extracellular] → cytidine [cytosol] + Na+ [cytosol]
   Genes: SLC28A1
   Evidence: PMID 12856181, 10772724 Closed in the default model.

3569. MAR07723
   cytidine [cytosol] → cytidine [mitochondria]
   Genes: SLC29A1 Closed in the default model.

3570. MAR08447
   cytidine [cytosol] → cytidine [nucleus] Closed in the default model.

Subsystem: Transport reactions